Cardiolipin Biosynthesis CL(i-12:0/a-25:0/i-24:0/a-25:0) (SMP0051049, PW051957)

Organism: Homo sapiens
Category: Disease

Description
Cardiolipin (CL) is an important component of the inner mitochondrial membrane where it constitutes about 20% of the total lipid composition. It is essential for the optimal function of numerous enzymes that are involved in mitochondrial energy metabolism. (Wikipedia) Cardiolipin biosynthesis occurs mainly in the mitochondria, but there also exists an alternative synthesis route for CDP-diacylglycerol that takes place in the endoplasmic reticulum. This second route may supplement this pathway. All membrane-localized enzymes are coloured dark green in the image. First, dihydroxyacetone phosphate (or glycerone phosphate) from glycolysis is used by the cytosolic enzyme glycerol-3-phosphate dehydrogenase [NAD(+)] to synthesize sn-glycerol 3-phosphate. Second, the mitochondrial outer membrane enzyme glycerol-3-phosphate acyltransferase esterifies an acyl-group to the sn-1 position of sn-glycerol 3-phosphate to form 1-acyl-sn-glycerol 3-phosphate (lysophosphatidic acid or LPA). Third, the enzyme 1-acyl-sn-glycerol-3-phosphate acyltransferase converts LPA into phosphatidic acid (PA or 1,2-diacyl-sn-glycerol 3-phosphate) by esterifying an acyl-group to the sn-2 position of the glycerol backbone. PA is then transferred to the inner mitochondrial membrane to continue cardiolipin synthesis. Fourth, magnesium-dependent phosphatidate cytidylyltransferase catalyzes the conversion of PA into CDP-diacylglycerol. Fifth, CDP-diacylglycerol--glycerol-3-phosphate 3-phosphatidyltransferase synthesizes phosphatidylglycerophosphate (PGP). Sixth, phosphatidylglycerophosphatase and protein-tyrosine phosphatase dephosphorylates PGP to form phosphatidylglycerol (PG). Last, cardiolipin synthase catalyzes the synthesis of cardiolipin by transferring a phosphatidyl group from a second CDP-diacylglycerol to PG. It requires a divalent metal cation cofactor. Newly synthesized cardiolipins undergo remodeling, a process carried out by the enzyme tafazzin. A mutated tafazzin gene disrupts this post-synthetic remodeling and causes Barth syndrome (BTHS), an X-linked human disease (PMID: 16973164). BTHS patients seem to lack acyl specificity and consequently, many potential cardiolipin species can exist (PMID: 16226238).

Reactions
1. NADH + Dihydroxyacetone phosphate + Hydrogen Ion => NAD + Glycerol 3-phosphate; catalysed by Glycerol-3-phosphate dehydrogenase [NAD(+)], cytoplasmic (GPD1)
2. Isododecanoyl-CoA + Glycerol 3-phosphate => Coenzyme A + LPA(i-12:0/0:0); catalysed by Glycerol-3-phosphate acyltransferase 1, mitochondrial (GPAM)
3. LPA(i-12:0/0:0) + Anteisopentacosanoyl-CoA => Coenzyme A + PA(i-12:0/a-25:0); catalysed by 1-acyl-sn-glycerol-3-phosphate acyltransferase epsilon (AGPAT5)
4. PA(i-12:0/a-25:0) + Cytidine triphosphate => CDP-DG(i-12:0/a-25:0) + Pyrophosphate; catalysed by Phosphatidate cytidylyltransferase 2 (CDS2); EC 2.7.7.41
5. CDP-DG(i-12:0/a-25:0) + Glycerol 3-phosphate => Cytidine monophosphate + PGP(i-12:0/a-25:0); catalysed by CDP-diacylglycerol--glycerol-3-phosphate 3-phosphatidyltransferase, mitochondrial (PGS1); EC 2.7.8.5
6. Water + PGP(i-12:0/a-25:0) => PG(i-12:0/a-25:0) + Phosphate; catalysed by Phosphatidylglycerophosphatase and protein-tyrosine phosphatase 1 (PTPMT1)
7. PG(i-12:0/a-25:0) + CDP-DG(i-24:0/a-25:0) => Cytidine monophosphate + CL(i-12:0/a-25:0/i-24:0/a-25:0); catalysed by Cardiolipin synthase (CRLS1)

Linked pathways
Glycolysis via Dihydroxyacetone phosphate

Proteins
Phosphatidate cytidylyltransferase 2 (CDS2, O95674); Cardiolipin synthase (CRLS1, Q9UJA2); CDP-diacylglycerol--glycerol-3-phosphate 3-phosphatidyltransferase, mitochondrial (PGS1, Q32NB8); Glycerol-3-phosphate acyltransferase 1, mitochondrial (GPAM, Q9HCL2); Glycerol-3-phosphate dehydrogenase [NAD(+)], cytoplasmic (GPD1, P21695); Phosphatidylglycerophosphatase and protein-tyrosine phosphatase 1 (PTPMT1, Q8WUK0); 1-acyl-sn-glycerol-3-phosphate acyltransferase epsilon (AGPAT5, Q9NUQ2)

Metabolites
Anteisopentacosanoyl-CoA; CDP-DG(i-12:0/a-25:0); CDP-DG(i-24:0/a-25:0); CL(i-12:0/a-25:0/i-24:0/a-25:0); Coenzyme A; Cytidine monophosphate; Cytidine triphosphate; Dihydroxyacetone phosphate; Glycerol 3-phosphate; Hydrogen Ion; Isododecanoyl-CoA; LPA(i-12:0/0:0); NAD; NADH; PA(i-12:0/a-25:0); PG(i-12:0/a-25:0); PGP(i-12:0/a-25:0); Phosphate; Pyrophosphate; Water

References
PMID 16678169, PMID 21173190, PMID 22409430, PMID 18238778, PMID 16460752, PMID 24549054, PMID 7772607, PMID 14702039, PMID 17974005